Automatically generated from KEGG database (eljungqvist/eciGEL): D-Alanine metabolism
Organism: an organism or community that the file does not name
3 reactions and 3 genes.

1. alanine racemase, EC 5.1.1.1
   L-Alanine <-> D-Alanine  (cytosol)
   Genes: IB49_11415
   Note: Included by getKEGGModelForOrganism (using HMMs)

2. D-Alanine:2-oxoglutarate aminotransferase, EC 2.6.1.21
   2-Oxoglutarate + D-Alanine <-> Pyruvate + D-Glutamate  (cytosol)
   Genes: IB49_05190
   Note: Included by getKEGGModelForOrganism (using HMMs)

3. D-alanine:D-alanine ligase (ADP-forming), EC 6.3.2.4
   ATP + 2 D-Alanine -> ADP + Orthophosphate + H+ + D-Alanyl-D-alanine  (cytosol)
   Genes: IB49_11375
   Note: Included by getKEGGModelForOrganism (using HMMs)